A KEGG organism pathway
Organism: Promicromonospora sp. MS192 (Prokaryotes > Bacteria > Actinomycetota > Promicromonospora)
The steps and any description are KEGG's general ones. This genome's genes are matched to them by orthology.
Only part of this genome's gene assignments is listed here.

Reactions:
* L-Glutamate => L-Glutamyl 5-phosphate. ATP + L-Glutamate <=> ADP + L-Glutamyl 5-phosphate (R00239, EC 2.7.2.11). Catalysed by glutamate 5-kinase: proB (ACO229_00945).

This pathway is Carbapenem biosynthesis - Promicromonospora sp. MS192.
KEGG pathway proz00332
Class: Metabolism > Biosynthesis of other secondary metabolites
